A KEGG organism pathway
Organism: Colwellia sp. MT41 (Prokaryotes > Bacteria > other Gammaproteobacteria > Colwellia)
Genes are placed on KEGG's reference pathway by orthology. The organism may not use every step.

## Reaction sequence 1 (genes listed for only part of it)
1. UDP-N-acetyl-alpha-D-glucosamine => UDP-3-O-(3-hydroxytetradecanoyl)-N-acetylglucosamine. (3R)-3-Hydroxytetradecanoyl-[acyl-carrier protein] + UDP-N-acetyl-alpha-D-glucosamine <=> Acyl-carrier protein + UDP-3-O-(3-hydroxytetradecanoyl)-N-acetylglucosamine (R04567, EC 2.3.1.129). Catalysed by UDP-N-acetylglucosamine acyltransferase: CMT41_06010.
2. UDP-3-O-(3-hydroxytetradecanoyl)-N-acetylglucosamine => UDP-3-O-(3-hydroxytetradecanoyl)-D-glucosamine. UDP-3-O-(3-hydroxytetradecanoyl)-N-acetylglucosamine + H2O <=> UDP-3-O-(3-hydroxytetradecanoyl)-D-glucosamine + Acetate (R04587, EC 3.5.1.108). Catalysed by UDP-3-O-[3-hydroxymyristoyl] N-acetylglucosamine deacetylase: lpxC (CMT41_15545).
3. UDP-3-O-(3-hydroxytetradecanoyl)-D-glucosamine => UDP-2,3-bis(3-hydroxytetradecanoyl)glucosamine. UDP-3-O-(3-hydroxytetradecanoyl)-D-glucosamine + (3R)-3-Hydroxytetradecanoyl-[acyl-carrier protein] <=> UDP-2,3-bis(3-hydroxytetradecanoyl)glucosamine + Acyl-carrier protein (R04550, EC 2.3.1.191). Catalysed by UDP-3-O-[3-hydroxymyristoyl] glucosamine N-acyltransferase: CMT41_06000.
4. UDP-2,3-bis(3-hydroxytetradecanoyl)glucosamine => Lipid X. UDP-2,3-bis(3-hydroxytetradecanoyl)glucosamine + H2O <=> UMP + Lipid X (R04549, EC 3.6.1.54). Catalysed by UDP-2,3-diacylglucosamine hydrolase: CMT41_13195.
5. UDP-2,3-bis(3-hydroxytetradecanoyl)glucosamine + Lipid X => Lipid A disaccharide. UDP-2,3-bis(3-hydroxytetradecanoyl)glucosamine + Lipid X <=> UDP + Lipid A disaccharide (R04606, EC 2.4.1.182). Catalysed by lipid-A-disaccharide synthase: lpxB (CMT41_06015).
6. Lipid A disaccharide => 2,3,2'3'-Tetrakis(3-hydroxytetradecanoyl)-D-glucosaminyl-1,6-beta-D-glucosamine 1,4'-bisphosphate. ATP + Lipid A disaccharide <=> ADP + 2,3,2'3'-Tetrakis(3-hydroxytetradecanoyl)-D-glucosaminyl-1,6-beta-D-glucosamine 1,4'-bisphosphate (R04657, EC 2.7.1.130). Catalysed by tetraacyldisaccharide 4'-kinase: CMT41_10520.
7. 2,3,2'3'-Tetrakis(3-hydroxytetradecanoyl)-D-glucosaminyl-1,6-beta-D-glucosamine 1,4'-bisphosphate => 3-Deoxy-D-manno-octulosonyl-lipid IV(A). 2,3,2'3'-Tetrakis(3-hydroxytetradecanoyl)-D-glucosaminyl-1,6-beta-D-glucosamine 1,4'-bisphosphate + CMP-3-deoxy-D-manno-octulosonate <=> 3-Deoxy-D-manno-octulosonyl-lipid IV(A) + CMP (R04658, EC 2.4.99.12). Catalysed by 3-deoxy-D-manno-octulosonic-acid transferase: CMT41_00470.
8. 3-Deoxy-D-manno-octulosonyl-lipid IV(A) => KDO2-lipid IVA. 3-Deoxy-D-manno-octulosonyl-lipid IV(A) + CMP-3-deoxy-D-manno-octulosonate <=> KDO2-lipid IVA + CMP (R05074, EC 2.4.99.13). Catalysed by 3-deoxy-D-manno-octulosonic-acid transferase: CMT41_00470.
9. KDO2-lipid IVA => Lauroyl-KDO2-lipid IV(A). Reaction R05146. No gene is listed for this step.
10. Lauroyl-KDO2-lipid IV(A) => KDO2-lipid A. Reaction R05075. No gene is listed for this step.

## Further reactions
  3-Deoxy-D-manno-octulosonyl-lipid IV(A) => 4-O-Phospho-alpha-Kdo-(2->6)-lipid IVA. 3-Deoxy-D-manno-octulosonyl-lipid IV(A) + ATP <=> 4-O-Phospho-alpha-Kdo-(2->6)-lipid IVA + ADP (R09767, EC 2.7.1.166). Catalysed by 3-deoxy-D-manno-octulosonic acid kinase: CMT41_00465.
  3-Deoxy-D-manno-octulosonyl-lipid IV(A) + CMP-3-deoxy-D-manno-octulosonate <=> Di[3-deoxy-D-manno-octulosonyl]-lipid IV(A) + CMP (R06285, EC 2.4.99.13). Catalysed by 3-deoxy-D-manno-octulosonic-acid transferase: CMT41_00470.

## Other genes on the map
  CMT41_14370: lipid

The pathway described above: Lipopolysaccharide biosynthesis - Colwellia sp. MT41
KEGG pathway com00540
Class: Metabolism > Glycan biosynthesis and metabolism

Lipopolysaccharide (LPS) is the major component of the outer membrane of Gram-negative bacteria consisting of three domains: a hydrophobic anchor called lipid A, a non-repeating core oligosaccharide (OS) and a repetitive glycan polymer called O-antigen or O-polysaccharide (O-PS). The enzymes for the biosynthesis of lipid A are well conserved among Gram-negative bacterial species. The core OS connecting lipid A with O-antigen is divided into inner and outer parts. Five core types, K-12 and R1-R4, are identified in Escherichia coli, with the common inner part composed of Kdo (ketodeoxyoctulosonic acid) and Hep (heptose) residues and the outer part made of various sugar residues. O-antigen is the most variable part used for serotyping of pathogenic Escherichia coli, where about 170 types are known. All three domains are involved in toxicity, pathogenicity, antimicrobial resistance and other activities.
